metacyc_16_0_correct_with_REVERSE (sthiele/pyasp): formaldehyde oxidation II (glutathione-dependent)
Organism: an organism or community that the file does not name
3 reactions.
The model file names no subsystems; reactions are grouped by the subsystem or pathway that their identifiers have in BiGG, VMH, KEGG or MetaCyc, so a group may be only a fragment of its pathway.

1. S-(hydroxymethyl)glutathione dehydrogenase (RXN-2962)
   S-hydroxymethylglutathione: C11H18N3O7S + NAD(P)+: <=> S-formylglutathione: C11H16N3O7S + NAD(P)H: + H+: H  (CCO-CYTOSOL)

2. S-Formylglutathione hydrolase (S-FORMYLGLUTATHIONE-HYDROLASE-RXN)
   S-formylglutathione: C11H16N3O7S + H2O: H2O => H+: H + formate: CHO2 + glutathione: C10H16N3O6S  (CCO-CYTOSOL)

3. S-(hydroxymethyl)glutathione synthase (RXN-2961)
   S-hydroxymethylglutathione: C11H18N3O7S <=> formaldehyde: CH2O + glutathione: C10H16N3O6S  (CCO-CYTOSOL)